Path2Models BMID000000142689: Glycolysis / Gluconeogenesis
Organism: Mycoplasma gallisepticum NC96_1596-4-2P
23 reactions and 16 genes.
The model assigns no subsystems; reactions are grouped by the KEGG pathway of their KEGG reaction, so a group may be only a fragment of its pathway. Arrows are two-way because the pipeline did not curate directions.

reaction | equation | compartment | EC | gene rule | PMID
MNXR2184_i: D-fructose-1,6-bisphosphate D-glyceraldehyde-3-phosphate-lyase (glycerone-phosphate-forming) | D-fructofuranose 1,6-bisphosphate(4-) <=> D-glyceraldehyde 3-phosphate + glycerone phosphate | intracellular | 4.1.2.13 | HFMG96NCA_5225 | -
MNXR2549_i: D-glyceraldehyde-3-phosphate:NAD+ oxidoreductase (phosphorylating) | H(+) + NADH(2-) + 3-phosphonato-D-glyceroyl phosphate(4-) <=> D-glyceraldehyde 3-phosphate + NAD(+) + phosphate | intracellular | 1.2.1.12, 1.2.1.13, 1.2.1.59 | HFMG96NCA_2354 or HFMG96NCA_4510 | -
MNXR5115_i: D-glyceraldehyde-3-phosphate aldose-ketose-isomerase | glycerone phosphate <=> D-glyceraldehyde 3-phosphate | intracellular | 5.3.1.1 | HFMG96NCA_4631 | -
MNXR2550_i: D-glyceraldehyde-3-phosphate:NADP+ oxidoreductase (phosphorylating) | H(+) + 3-phosphonato-D-glyceroyl phosphate(4-) + NADPH <=> NADP(+) + D-glyceraldehyde 3-phosphate + phosphate | intracellular | 1.2.1.13, 1.2.1.59 | HFMG96NCA_2354 or HFMG96NCA_4510 | -
MNXR3215_i: (S)-Lactate:NAD+ oxidoreductase | H(+) + NADH(2-) + pyruvate <=> (S)-lactate + NAD(+) | intracellular | 1.1.1.27 | HFMG96NCA_0475 | -
MNXR60456_i: enzyme N6-(dihydrolipoyl)lysine:NAD+ oxidoreductase | H(+) + NADH(2-) + Enzyme N6-(lipoyl)lysine <=> dihydrolipoylprotein + NAD(+) | intracellular | 1.8.1.4 | HFMG96NCA_3775 or HFMG96NCA_3779 or HFMG96NCA_3785 or HFMG96NCA_3791 | -
MNXR15075_i: acetyl-CoA:enzyme N6-(dihydrolipoyl)lysine S-acetyltransferase | dihydrolipoylprotein + acetyl-CoA(4-) <=> CoA + [Dihydrolipoyllysine-residue acetyltransferase] S-acetyldihydrolipoyllysine | intracellular | 2.3.1.12 | HFMG96NCA_3779 or HFMG96NCA_3775 or HFMG96NCA_3785 or HFMG96NCA_3791 | -
MNXR59470_i: R03270 | H(+) + [Dihydrolipoyllysine-residue acetyltransferase] S-acetyldihydrolipoyllysine + Thiamine diphosphate <=> 2-Hydroxyethyl-ThPP + Enzyme N6-(lipoyl)lysine | intracellular | 1.2.4.1 | HFMG96NCA_3785 or HFMG96NCA_3791 or HFMG96NCA_3775 or HFMG96NCA_3779 | -
MNXR59103_i: pyruvate:thiamin diphosphate acetaldehydetransferase (decarboxylating) | H(+) + H(+) + pyruvate + Thiamine diphosphate <=> CO(2) + 2-Hydroxyethyl-ThPP | intracellular | 1.2.4.1, 2.2.1.6, 4.1.1.1 | HFMG96NCA_3785 or HFMG96NCA_3791 or HFMG96NCA_3775 or HFMG96NCA_3779 | -
MNXR56605_i: pyruvate:ferredoxin 2-oxidoreductase (CoA-acetylating) | H(+) + CO(2) + reduced ferredoxin + acetyl-CoA(4-) <=> CoA + oxidized ferredoxin + pyruvate | intracellular | 1.2.7.-, 1.2.7.1 | HFMG96NCA_3775 or HFMG96NCA_3779 or HFMG96NCA_3785 or HFMG96NCA_3791 | -
MNXR4545_i: ATP:pyruvate 2-O-phosphotransferase | pyruvate + ATP <=> H(+) + ADP + phosphoenolpyruvate | intracellular | 2.7.1.40 | HFMG96NCA_3759 | -
MNXR1898_i: 2-phospho-D-glycerate hydro-lyase (phosphoenolpyruvate-forming) | H2O + phosphoenolpyruvate <=> 2-phospho-D-glycerate | intracellular | 4.2.1.11 | HFMG96NCA_3988 | -
MNXR4195_i: 2-Phospho-D-glycerate 2,3-phosphomutase | 3-phospho-D-glycerate <=> 2-phospho-D-glycerate | intracellular | 5.4.2.1, 5.4.2.4 | HFMG96NCA_4625 | -
MNXR39694_i: ATP:D-fructose-6-phosphate 1-phosphotransferase | H(+) + D-fructofuranose 1,6-bisphosphate(4-) + ADP <=> ATP + beta-D-fructofuranose 6-phosphate(2-) | intracellular | 2.7.1.11 | HFMG96NCA_3762 | -
MNXR35757_i: alpha-D-Glucose 6-phosphate ketol-isomerase | beta-D-fructofuranose 6-phosphate(2-) <=> alpha-D-glucose 6-phosphate(2-) | intracellular | 5.3.1.9 | HFMG96NCA_5076 | -
MNXR15133_i: Protein-N(pai)-phosphohistidine:sugar N(pai)-phosphotransferase | 2 H(+) + alpha-D-glucose 6-phosphate(2-) + Protein histidine <=> D-glucopyranose + Protein N(pi)-phospho-L-histidine | intracellular | 2.7.1.69 | HFMG96NCA_0997 | -
MNXR15929_i: Protein-N(pai)-phosphohistidine:sugar N(pai)-phosphotransferase | 2 H(+) + arbutin 6-phosphate + Protein histidine <=> hydroquinone O-beta-D-glucopyranoside + Protein N(pi)-phospho-L-histidine | intracellular | 2.7.1.69 | HFMG96NCA_0997 | -
MNXR59641_i: Protein-N(pai)-phosphohistidine:sugar N(pai)-phosphotransferase | 2 H(+) + salicin-6-phosphate + Protein histidine <=> salicin + Protein N(pi)-phospho-L-histidine | intracellular | 2.7.1.69 | HFMG96NCA_0997 | -
MNXR6501_i: alpha-D-Glucose 6-phosphate ketol-isomerase | alpha-D-glucose 6-phosphate(2-) <=> beta-D-glucose 6-phosphate(2-) | intracellular | 5.1.3.15, 5.3.1.9 | HFMG96NCA_5076 | -
MNXR31472_i: D-glucose-6-phosphate aldose-ketose-isomerase | beta-D-fructofuranose 6-phosphate(2-) <=> beta-D-glucose 6-phosphate(2-) | intracellular | 5.3.1.9 | HFMG96NCA_5076 | -
MNXR39683_i: D-Fructose-1,6-bisphosphate 1-phosphohydrolase | H2O + D-fructofuranose 1,6-bisphosphate(4-) <=> beta-D-fructofuranose 6-phosphate(2-) + phosphate | intracellular | 3.1.3.11 | HFMG96NCA_3762 | -
MNXR39702_i: ADP:D-fructose-6-phosphate 1-phosphotransferase | H(+) + AMP + D-fructofuranose 1,6-bisphosphate(4-) <=> ADP + beta-D-fructofuranose 6-phosphate(2-) | intracellular | 2.7.1.146 | HFMG96NCA_3762 | -
MNXR4189_i: ATP:3-phospho-D-glycerate 1-phosphotransferase | 3-phosphonato-D-glyceroyl phosphate(4-) + ADP <=> 3-phospho-D-glycerate + ATP | intracellular | 2.7.2.3 | HFMG96NCA_2359 | -